One subsystem of 1382925.3 (emmamglass/reconstructor), a genome-scale metabolic model of Helicobacter pylori oki673: 6 reactions and 8 genes.
The model file names no subsystems; reactions are grouped by the subsystem or pathway that their identifiers have in BiGG, VMH, KEGG or MetaCyc, so a group may be only a fragment of its pathway.
Identifiers like hpyg:HPOKI673_05505 are KEGG genes, often of other species, which seem to stand in for this genome's matching genes.

reaction | equation | compartment | EC | gene rule | PMID
2-oxobutanoate:ferredoxin 2-oxidoreductase (CoA-propanoylating) | 2-Oxobutyrate + CoA + 2 Oxidizedferredoxin ⇌ Propionyl-CoA + CO2 + H+ + 2 Reducedferredoxin | cytosol | 1.2.7.1, 1.2.7.2 | hpyg:HPOKI673_05505 or hhp:HPSH112_05500 or hpyg:HPOKI673_05515 or hpye:HPOKI154_05525 | -
Propionyladenylate:Coa Propionyltransferase | CoA + Propionyladenylate ⇌ AMP + H+ + Propionyl-CoA | cytosol | 6.2.1.1, 6.2.1.17 | lok:Loa_02491 | -
PTAALT-RXN | Phosphate + Propionyl-CoA ⇌ CoA + Propionyl phosphate | cytosol | 2.3.1.-, 2.3.1.222, 2.3.1.8 | hpyg:HPOKI673_04595 | -
ATP:propanoate phosphotransferase | ATP + Propionate ⇌ Propionyl phosphate + ADP | cytosol | 2.7.2.1, 2.7.2.15 | hpyg:HPOKI673_04590 | -
ATP:propanoate adenyltransferase | Propionate + ATP → Propionyladenylate + PPi | cytosol | 6.2.1.1, 6.2.1.17 | lok:Loa_02491 | -
2-Methylisocitrate Dehydratase | cis-2-Methylaconitate + H2O ⇌ Methylisocitrate | cytosol | 4.2.1.99 | hpye:HPOKI154_03965 | -

Subsystem: Propanoate metabolism